One subsystem of SRR9205655.asm1 (Gibbons-Lab/2021_microbiome_course_data), a genome-scale metabolic model of an organism or community that the file does not name: 17 reactions and 24 genes.
The model file names no subsystems; reactions are grouped by the subsystem or pathway that their identifiers have in BiGG, VMH, KEGG or MetaCyc, so a group may be only a fragment of its pathway.

reaction | equation | compartment | EC | gene rule | PMID
3-sulfino-alanine transaminase (irreversible) | 3-Sulfino-L-alanine + 2-Oxoglutarate + H+ <=> 3-Sulfinopyruvate + L-Glutamate | cytosol | 2.6.1.1 | k141_28_33 or k141_29_11 | -
Alanyl aminopeptidase (cys-gly) | Cys Gly + H2O => L-Cysteine + Glycine | cytosol | 3.4.11.1, 3.4.11.2, 3.4.11.23, 3.4.13.-, 3.4.13.18 | k141_118_14 or k141_19_5 or k141_8_41 or (k141_72_61 and k141_85_48) | -
Cysteine Desulfhydrase | L-Cysteine + H2O => Hydrogen sulfide + Ammonium + Pyruvate | cytosol | 4.4.1.1, 4.4.1.28, 4.4.1.8 | k141_28_112 or k141_28_17 or k141_51_22 | -
Cysteine synthase | O-Acetyl-L-serine + Hydrogen sulfide => Acetate + L-Cysteine + H+ | cytosol | 2.5.1.47, 2.5.1.65 | k141_20_11 or k141_51_22 or k141_7_7 | -
Cysteine desulfurase | L-Cysteine <=> L-Alanine + Sulfur | cytosol | - | k141_121_9 | -
Cysteine transaminase | 2-Oxoglutarate + L-Cysteine => L-Glutamate + Mercaptopyruvate | cytosol | 2.6.1.1, 2.6.1.3 | k141_108_32 or k141_28_33 or k141_29_11 | -
Cysteine synthase | O-Acetyl-L-serine + Hydrogen sulfide => Acetate + L-Cysteine + H+ | cytosol | 2.5.1.47, 2.5.1.65 | k141_7_7 | -
ASPA2 | 3-Sulfino-L-alanine + 2-Oxoglutarate + H+ => 3-Sulfinopyruvate + L-Glutamate | cytosol | - | k141_29_11 | -
Sulfate adenyltransferase | ATP + GTP + H2O + Sulfate => Adenosine 5'-phosphosulfate + GDP + Phosphate + Diphosphate | cytosol | 2.7.7.4 | k141_70_16 and k141_70_17 | -
Adenylyl-sulfate kinase | Adenosine 5'-phosphosulfate + ATP => ADP + H+ + 3'-Phosphoadenylyl sulfate | cytosol | 2.7.1.25 | k141_70_15 or k141_70_17 or (k141_70_16 and k141_70_17) | -
Phosphoadenylyl-sulfate reductase (thioredoxin) | 3'-Phosphoadenylyl sulfate + Reduced thioredoxin => 2 H+ + Adenosine 3',5'-bisphosphate + Sulfite + Oxidized thioredoxin | cytosol | 1.8.4.8 | k141_51_130 or k141_67_162 or k141_80_45 | -
3',5'-bisphosphate nucleotidase | H2O + Adenosine 3',5'-bisphosphate => AMP + Phosphate | cytosol | 3.1.3.7, 3.1.3.97 | k141_70_13 | -
Sulfite reductase (NADPH2) | 5 H+ + 3 Nicotinamide adenine dinucleotide phosphate - reduced + Sulfite => 3 H2O + Hydrogen sulfide + 3 Nicotinamide adenine dinucleotide phosphate | cytosol | 1.8.1.2 | k141_113_3 | -
Serine O-acetyltransferase | Acetyl-CoA + L-Serine <=> O-Acetyl-L-serine + Coenzyme A | cytosol | 2.3.1.30 | k141_40_1 | -
Cysteine synthase  Thiosulfate | O-Acetyl-L-serine + Reduced thioredoxin + Thiosulfate => Acetate + L-Cysteine + H+ + Sulfite + Oxidized thioredoxin | cytosol | 2.5.1.47, 2.5.1.49, 4.2.99.8 | k141_51_22 or k141_7_7 | -
O-acetyl-L-serine sulfhydrylase | O-Acetyl-L-serine + Thiosulfate => Acetate + S-Sulfo-L-cysteine | cytosol | 2.5.1.47 | k141_57_29 or k141_7_7 | -
S-sulfo-L-cysteine sulfite lyase | 2 Reduced glutathione + S-Sulfo-L-cysteine => L-Cysteine + Oxidized glutathione + H+ + Sulfite | cytosol | - | - | -

Subsystem: Cysteine Metabolism